Path2Models BMID000000141949: Lysine degradation
Organism: Methanocaldococcus infernus (strain DSM 11812 / JCM 15783 / ME)
2 reactions and 3 genes.
The model assigns no subsystems; reactions are grouped by the KEGG pathway of their KEGG reaction, so a group may be only a fragment of its pathway. Arrows are two-way because the pipeline did not curate directions.

1. Acetyl-CoA:acetyl-CoA C-acetyltransferase (MNXR341_i), EC 2.3.1.16, 2.3.1.9
   CoA + acetoacetyl-CoA(4-) <=> 2 acetyl-CoA(4-)  (intracellular)
   Genes: METIN_RS00285

2. L-Lysine 2,3-aminomutase (MNXR3345_i), EC 5.4.3.2
   L-lysinium(1+) <=> (3S)-3,6-diammoniohexanoate  (intracellular)
   Genes: METIN_RS00775 or MetaCyc_GHL3_160_MONOMER

Genes: METIN_RS00285, METIN_RS00775, MetaCyc_GHL3_160_MONOMER